Biosynthesis of vancomycin group antibiotics in Yersinia pestis (strain D182038)
Subsystem of Path2Models BMID000000141263, a genome-scale metabolic model of Yersinia pestis (strain D182038). It holds 1 reaction and 1 gene.
The model assigns no subsystems; reactions are grouped by the KEGG pathway of their KEGG reaction, so a group may be only a fragment of its pathway. Arrows are two-way because the pipeline did not curate directions.

reaction | equation | compartment | EC | gene rule | PMID
MNXR5009_i: dTDPglucose 4,6-hydro-lyase | H2O + dTDP-4-dehydro-6-deoxy-alpha-D-glucose <-> dTDP-alpha-D-glucose | intracellular | 4.2.1.46 | YPD8_3408 | -